Vitamin A metabolism in Streptococcus agalactiae BSU165
Subsystem of AGORA2 Streptococcus agalactiae BSU165, a genome-scale metabolic model of Streptococcus agalactiae BSU165, version 2.01. It holds 4 reactions and 7 genes.

reaction | equation | compartment | EC | gene rule | PMID
Retinol Dehydrogenase (All-Trans) | NAD+ + All-trans-Retinol ⇌ H+ + NADH + All-trans-Retinal | cytosol | 1.1.1.1, 1.1.1.105 | SAG0106_RS117040 or SAG0106_RS116085 or SAG0106_RS116090 or QOR44_RS07990 | -
Retinol Isomerase (11-Cis) | All-trans-Retinol ⇌ 11-cis-retinol | cytosol | 5.2.1.7 | tpiA | -
Long-Chain-Alcohol O-Fatty-Acyltransferase | Palmitoyl-CoA (n-C16:0CoA) + 11-cis-retinol ⇌ 11-Cis-Retinyl-Palmitate + CoA | cytosol | 2.3.1.75, 2.3.1.76, 2.3.1.135 | SAG0106_RS112740 or WP_032455382.1 | -
Acyl-CoA:retinol O-acyltransferase | Acyl coenzyme A + All-trans-Retinol ⇌ Retinyl Ester + CoA + H+ | cytosol | - | SAG0106_RS112740 or WP_032455382.1 | -

Genes: SAG0106_RS112740, WP_032455382.1, SAG0106_RS117040, SAG0106_RS116085, SAG0106_RS116090, QOR44_RS07990, tpiA